Glutathione metabolism in Bartonella quintana str. Toulouse
Subsystem of 283165.4 (emmamglass/PATHGENN), a genome-scale metabolic model of Bartonella quintana str. Toulouse. It holds 6 reactions and 8 genes.
The model file names no subsystems; reactions are grouped by the subsystem or pathway that their identifiers have in BiGG, VMH, KEGG or MetaCyc, so a group may be only a fragment of its pathway.
Gene identifiers with a prefix, such as btr:BT_2082, appear to be sequence matches in KEGG and can belong to other species.

1. Isocitrate Dehydrogenase (Nadp+) (rxn33806_c), EC 1.1.1.42
   NADP + Isocitrate -> NADPH + CO2 + 2-Oxoglutarate  (cytosol)
   Genes: btr:BT_2082 or bqu:BQ07780

2. Glutathione Reductase (Nadph) (rxn32133_c), EC 1.6.4.2, 1.8.1.7
   Oxidized glutathione + NADPH + H+ <-> NADP + 2 GSH  (cytosol)
   Genes: bqu:BQ06800

3. Cytosol Aminopeptidase (rxn31689_c), EC 3.4.11.1, 3.4.11.2, 3.4.11.23
   R-S-Cysteinylglycine + H2O <-> R-S-Alanine + Glycine  (cytosol)
   Genes: bqu:BQ04040 or tid:Thein_1728 or bqu:BQ01920

4. L-cysteinylglycine dipeptidase (rxn32991_c), EC 3.4.11.1, 3.4.11.2, 3.4.11.23
   Cys-Gly + H2O <-> Glycine + L-Cysteine  (cytosol)
   Genes: bqu:BQ04040 or tid:Thein_1728 or bqu:BQ01920

5. Glutathione Synthase (rxn27892_c), EC 6.3.2.3
   ATP + Glycine + gamma-Glutamylcysteine -> ADP + Phosphate + GSH + H+  (cytosol)
   Genes: bqu:BQ02290

6. Gamma-Glutamylcysteine Synthetase (rxn27893_c), EC 6.3.2.2
   ATP + L-Glutamate + L-Cysteine -> gamma-Glutamylcysteine + ADP + Phosphate + H+  (cytosol)
   Genes: bqu:BQ02990